A KEGG organism pathway
Organism: Streptococcus pneumoniae 670-6B (serotype 6B) (Prokaryotes > Bacteria > Bacilli > Streptococcus)
Projected from a reference pathway through KEGG orthologs, so not all of it need apply to this organism.

[Genes]
- dnaK (SP670_0589): chaperone protein DnaK [K04043]
- groL (SP670_1986): chaperonin GroL [K04077; EC 5.6.1.7]

Name of this pathway: Integrated stress response (ISR) signaling pathway - Streptococcus pneumoniae 670-6B (serotype 6B)
KEGG pathway snb04156
Class: Cellular Processes > Cell growth and death
